Pathway: Carbon metabolism - Streptococcus agalactiae NGBS061
KEGG pathway sage01200
Organism: Streptococcus agalactiae NGBS061 (Prokaryotes > Bacteria > Bacilli > Streptococcus)
Derived from the reference map by orthology, which does not show that the pathway is active here.
Class: Pathway map

## Glycolysis (Embden-Meyerhof pathway), glucose => pyruvate (module M00001, complete in this genome)
(1) alpha-D-Glucose => alpha-D-Glucose 6-phosphate. ATP + alpha-D-Glucose <=> ADP + alpha-D-Glucose 6-phosphate (R01786, EC 2.7.1.2). Catalysed by glucokinase: EN72_02745.
(2) alpha-D-Glucose 6-phosphate <=> D-Fructose 6-phosphate (R13199, EC 5.3.1.9). Catalysed by glucose-6-phosphate isomerase: pgi (EN72_02375).
(3) D-Fructose 6-phosphate => D-Fructose 1,6-bisphosphate. ATP + D-Fructose 6-phosphate <=> ADP + D-Fructose 1,6-bisphosphate (R00756, EC 2.7.1.11). Catalysed by 6-phosphofructokinase 1: EN72_05300.
(4) D-Fructose 1,6-bisphosphate <=> Glycerone phosphate + D-Glyceraldehyde 3-phosphate (R01068, EC 4.1.2.13). Catalysed by fructose-bisphosphate aldolase, class II: EN72_00905.
(5) Glycerone phosphate <=> D-Glyceraldehyde 3-phosphate. D-Glyceraldehyde 3-phosphate <=> Glycerone phosphate (R01015, EC 5.3.1.1). Catalysed by triosephosphate isomerase (TIM): EN72_04555.
(6) D-Glyceraldehyde 3-phosphate <=> 3-Phospho-D-glyceroyl phosphate. D-Glyceraldehyde 3-phosphate + Orthophosphate + NAD+ <=> 3-Phospho-D-glyceroyl phosphate + NADH + H+ (R01061, EC 1.2.1.12). Catalysed by glyceraldehyde 3-phosphate dehydrogenase (phosphorylating): EN72_09590.
(7) 3-Phospho-D-glyceroyl phosphate <=> 3-Phospho-D-glycerate. ATP + 3-Phospho-D-glycerate <=> ADP + 3-Phospho-D-glyceroyl phosphate (R01512, EC 2.7.2.3). Catalysed by phosphoglycerate kinase: EN72_09580.
(8) 3-Phospho-D-glycerate <=> 2-Phospho-D-glycerate. 2-Phospho-D-glycerate <=> 3-Phospho-D-glycerate (R01518, EC 5.4.2.11). Catalysed by 2,3-bisphosphoglycerate-dependent phosphoglycerate mutase: EN72_04560.
(9) 2-Phospho-D-glycerate <=> Phosphoenolpyruvate. 2-Phospho-D-glycerate <=> Phosphoenolpyruvate + H2O (R00658, EC 4.2.1.11). Catalysed by enolase 1/2/3: EN72_03560.
(10) Phosphoenolpyruvate => Pyruvate. ATP + Pyruvate <=> ADP + Phosphoenolpyruvate (R00200, EC 2.7.1.40). Catalysed by pyruvate kinase: EN72_05305.

## Pentose phosphate pathway, non-oxidative phase, fructose-6P => ribose-5P (module M00007, complete in this genome)
(1) D-Fructose 6-phosphate + D-Glyceraldehyde 3-phosphate <=> D-Erythrose 4-phosphate + D-Xylulose 5-phosphate (R01067, EC 2.2.1.1). Catalysed by transketolase: EN72_01295, EN72_01300, EN72_01740, EN72_09400.
(2) D-Erythrose 4-phosphate + D-Fructose 6-phosphate <=> Sedoheptulose 7-phosphate + D-Glyceraldehyde 3-phosphate. Sedoheptulose 7-phosphate + D-Glyceraldehyde 3-phosphate <=> D-Erythrose 4-phosphate + D-Fructose 6-phosphate (R08575, EC 2.2.1.2). Catalysed by transaldolase: EN72_09405, EN72_09790.
(3) Sedoheptulose 7-phosphate + D-Glyceraldehyde 3-phosphate <=> D-Ribose 5-phosphate + D-Xylulose 5-phosphate (R01641, EC 2.2.1.1). Catalysed by transketolase: EN72_01295, EN72_01300, EN72_01740, EN72_09400.
(4) D-Xylulose 5-phosphate <=> D-Ribulose 5-phosphate. D-Ribulose 5-phosphate <=> D-Xylulose 5-phosphate (R01529, EC 5.1.3.1). Catalysed by ribulose-phosphate 3-epimerase: EN72_09630.
(5) D-Ribulose 5-phosphate <=> D-Ribose 5-phosphate. D-Ribose 5-phosphate <=> D-Ribulose 5-phosphate (R01056, EC 5.3.1.6). Catalysed by ribose 5-phosphate isomerase A: EN72_06560.

## Serine biosynthesis, glycerate-3P => serine (module M00020, complete in this genome)
(1) 3-Phospho-D-glycerate => 3-Phosphonooxypyruvate. 3-Phospho-D-glycerate + NAD+ <=> 3-Phosphonooxypyruvate + NADH + H+ (R01513, EC 1.1.1.95). Catalysed by D-3-phosphoglycerate dehydrogenase / 2-oxoglutarate reductase: EN72_08525.
(2) 3-Phosphonooxypyruvate => O-Phospho-L-serine. O-Phospho-L-serine + 2-Oxoglutarate <=> 3-Phosphonooxypyruvate + L-Glutamate (R04173, EC 2.6.1.52). Catalysed by phosphoserine aminotransferase: EN72_08535.
(3) O-Phospho-L-serine => L-Serine. O-Phospho-L-serine + H2O <=> L-Serine + Orthophosphate (R00582, EC 3.1.3.3). Catalysed by phosphoserine phosphatase: EN72_03545.

## Cysteine biosynthesis, serine => cysteine (module M00021, complete in this genome)
(1) L-Serine => O-Acetyl-L-serine. L-Serine + Acetyl-CoA <=> O-Acetyl-L-serine + CoA (R00586, EC 2.3.1.30). Catalysed by serine O-acetyltransferase: EN72_01325.
(2) O-Acetyl-L-serine + Hydrogen sulfide => L-Cysteine. O-Acetyl-L-serine + Hydrogen sulfide <=> L-Cysteine + Acetate (R00897, EC 2.5.1.47). Catalysed by cysteine synthase: EN72_02010.

## Phosphate acetyltransferase-acetate kinase pathway, acetyl-CoA => acetate (module M00579, complete in this genome)
(1) Acetyl-CoA <=> Acetyl phosphate. Acetyl-CoA + Orthophosphate <=> CoA + Acetyl phosphate (R00230, EC 2.3.1.8). Catalysed by phosphate acetyltransferase: eutD (EN72_06070).
(2) Acetyl phosphate <=> Acetate. ATP + Acetate <=> ADP + Acetyl phosphate (R00315, EC 2.7.2.1). Catalysed by acetate kinase: EN72_01160.

## Semi-phosphorylative Entner-Doudoroff pathway, gluconate => glycerate-3P (module M00308, partly present)
(1) D-Gluconic acid => 2-Dehydro-3-deoxy-D-gluconate. Reaction R01538. No gene is listed for this step.
(2) 2-Dehydro-3-deoxy-D-gluconate => 2-Dehydro-3-deoxy-6-phospho-D-gluconate. ATP + 2-Dehydro-3-deoxy-D-gluconate <=> ADP + 2-Dehydro-3-deoxy-6-phospho-D-gluconate (R01541, EC 2.7.1.45). Catalysed by 2-dehydro-3-deoxygluconokinase: EN72_04230, EN72_10010.
(3) 2-Dehydro-3-deoxy-6-phospho-D-gluconate <=> D-Glyceraldehyde 3-phosphate + Pyruvate (R05605, EC 4.1.2.14). Catalysed by 2-dehydro-3-deoxyphosphogluconate aldolase / (4S)-4-hydroxy-2-oxoglutarate aldolase: EN72_04245, EN72_10015.
(4) D-Glyceraldehyde 3-phosphate <=> 3-Phospho-D-glyceroyl phosphate. Reaction R01061 (EN72_09590), as in step 6 of module M00001.
(5) 3-Phospho-D-glyceroyl phosphate <=> 3-Phospho-D-glycerate. Reaction R01512 (EN72_09580), as in step 7 of module M00001.

## C4-dicarboxylic acid cycle, NADP - malic enzyme type (module M00172, partly present)
(1) Phosphoenolpyruvate => Oxaloacetate. Orthophosphate + Oxaloacetate <=> H2O + Phosphoenolpyruvate + CO2 (R00345, EC 4.1.1.31). Catalysed by phosphoenolpyruvate carboxylase: EN72_04540.
(2) Oxaloacetate <=> (S)-Malate. Reaction R00343. No gene is listed for this step.
(3) (S)-Malate <=> Pyruvate + CO2. Reaction R00216. No gene is listed for this step.
(4) Pyruvate => Phosphoenolpyruvate. ATP + Pyruvate + Orthophosphate <=> AMP + Phosphoenolpyruvate + Diphosphate (R00206, EC 2.7.9.1). Catalysed by pyruvate, orthophosphate dikinase: EN72_09025.

## Further reactions
- Acetyl-CoA => Malonyl-CoA. ATP + Acetyl-CoA + HCO3- <=> ADP + Orthophosphate + Malonyl-CoA (R00742, EC 6.4.1.2). Catalysed by acetyl-CoA carboxylase, biotin carboxylase subunit: EN72_02120; acetyl-CoA carboxylase carboxyl transferase subunit alpha: EN72_02130; acetyl-CoA carboxylase carboxyl transferase subunit beta: EN72_02125; acetyl-CoA carboxylase biotin carboxyl carrier protein: EN72_02110.
- Acetoacetyl-CoA <=> Acetyl-CoA. 2 Acetyl-CoA <=> CoA + Acetoacetyl-CoA (R00238, EC 2.3.1.9). Catalysed by acetyl-CoA C-acetyltransferase: EN72_02720.
- D-Erythrose 4-phosphate + Glycerone phosphate => Sedoheptulose 1,7-bisphosphate. Sedoheptulose 1,7-bisphosphate <=> Glycerone phosphate + D-Erythrose 4-phosphate (R01829, EC 4.1.2.13). Catalysed by fructose-bisphosphate aldolase, class II: EN72_00905.
- Glycine => L-Serine. 5,10-Methylenetetrahydrofolate + Glycine + H2O <=> Tetrahydrofolate + L-Serine (R00945, EC 2.1.2.1). Catalysed by glycine hydroxymethyltransferase: glyA (EN72_05985).
- Glycine => Ammonia. Glycine + Tetrahydrofolate + NAD+ <=> 5,10-Methylenetetrahydrofolate + Ammonia + CO2 + NADH + H+ (R01221, EC 1.4.1.27). Catalysed by dihydrolipoyl dehydrogenase: EN72_05140.
- (S)-Malate <=> Pyruvate. (S)-Malate + NAD+ <=> Pyruvate + CO2 + NADH + H+ (R00214, EC 1.1.1.38). Catalysed by malate dehydrogenase (oxaloacetate-decarboxylating): EN72_10070.
- Formate + Tetrahydrofolate => 10-Formyltetrahydrofolate. Tetrahydrofolate + Formate + ATP <=> ADP + Orthophosphate + 10-Formyltetrahydrofolate (R00943, EC 6.3.4.3). Catalysed by formate--tetrahydrofolate ligase: EN72_05900.
- 10-Formyltetrahydrofolate => 5,10-Methenyltetrahydrofolate. 5,10-Methenyltetrahydrofolate + H2O <=> 10-Formyltetrahydrofolate + H+ (R01655, EC 3.5.4.9). Catalysed by methylenetetrahydrofolate dehydrogenase (NADP+) / methenyltetrahydrofolate cyclohydrolase: EN72_02855.
- 5,10-Methenyltetrahydrofolate => 5,10-Methylenetetrahydrofolate. 5,10-Methylenetetrahydrofolate + NADP+ <=> 5,10-Methenyltetrahydrofolate + NADPH (R01220, EC 1.5.1.5). Catalysed by methylenetetrahydrofolate dehydrogenase (NADP+) / methenyltetrahydrofolate cyclohydrolase: EN72_02855.
- Dihydrolipoylprotein => Lipoylprotein. Dihydrolipoylprotein + NAD+ <=> Lipoylprotein + NADH + H+ (R03815, EC 1.8.1.4). Catalysed by dihydrolipoyl dehydrogenase: EN72_05140.
- D-Ribose 5-phosphate <=> 5-Phospho-alpha-D-ribose 1-diphosphate. ATP + D-Ribose 5-phosphate <=> AMP + 5-Phospho-alpha-D-ribose 1-diphosphate (R01049, EC 2.7.6.1). Catalysed by ribose-phosphate pyrophosphokinase: EN72_00260, EN72_06095.
- Pyruvate => Acetyl-CoA. Pyruvate + CoA + NAD+ <=> Acetyl-CoA + CO2 + NADH + H+ (R00209, EC 1.2.1.104). Catalysed by pyruvate dehydrogenase E1 component subunit alpha: EN72_05125; pyruvate dehydrogenase E1 component subunit beta: EN72_05130; dihydrolipoyl dehydrogenase: EN72_05140; pyruvate dehydrogenase E2 component (dihydrolipoyllysine-residue acetyltransferase): EN72_05135.
- (S)-3-Hydroxybutanoyl-CoA <=> Acetoacetyl-CoA. (S)-3-Hydroxybutanoyl-CoA + NADP+ <=> Acetoacetyl-CoA + NADPH + H+ (R01976, EC 1.1.1.157). Catalysed by 3-hydroxybutyryl-CoA dehydrogenase: EN72_09040.
- D-Glyceraldehyde 3-phosphate => 3-Phospho-D-glycerate. D-Glyceraldehyde 3-phosphate + NADP+ + H2O <=> 3-Phospho-D-glycerate + NADPH + H+ (R01058, EC 1.2.1.9). Catalysed by glyceraldehyde-3-phosphate dehydrogenase (NADP+): EN72_04850.
- 2-Oxoglutarate => Succinyl-CoA. 2-Oxoglutarate + CoA + NAD+ <=> Succinyl-CoA + CO2 + NADH + H+ (R08549, EC 1.2.1.105). Catalysed by dihydrolipoyl dehydrogenase: EN72_05140.
- alpha-D-Glucose 6-phosphate <=> beta-D-Fructose 6-phosphate (R02740, EC 5.3.1.9). Catalysed by glucose-6-phosphate isomerase: pgi.
- L-Serine => Ammonia + Pyruvate. L-Serine <=> Pyruvate + Ammonia (R00220, EC 4.3.1.17). Catalysed by L-serine dehydratase: EN72_11325, EN72_11330.
- Ammonia => Carbamoyl phosphate. ATP + Ammonia + HCO3- <=> ADP + Carbamoyl phosphate + H2O (R00150, EC 2.7.2.2). Catalysed by carbamate kinase: EN72_11115, EN72_11435.

## Modules complete in this genome
- Serine biosynthesis, glycerate-3P => serine (M00020)
- Cysteine biosynthesis, serine => cysteine (M00021)
- Glycolysis, core module involving three-carbon compounds (M00002)
- PRPP biosynthesis, ribose-5P => PRPP (M00005)
- Glycolysis (Embden-Meyerhof pathway), glucose => pyruvate (M00001)
- Pentose phosphate pathway, non-oxidative phase, fructose-6P => ribose-5P (M00007)
- Phosphate acetyltransferase-acetate kinase pathway, acetyl-CoA => acetate (M00579)
- Pyruvate oxidation, pyruvate => acetyl-CoA (M00307)
